Nicotinate and nicotinamide metabolism - Synechococcus elongatus UTEX 2973
KEGG pathway syu00760
Organism: Synechococcus elongatus UTEX 2973 (Prokaryotes > Bacteria > Cyanobacteriota > Synechococcus)
Projected from a reference pathway through KEGG orthologs, so not all of it need apply to this organism.
Class: Metabolism > Metabolism of cofactors and vitamins

[NAD biosynthesis, aspartate => quinolinate => NAD (module M00115, complete in this genome)]
1) L-Aspartate => Iminoaspartate. L-Aspartate + Oxygen <=> Iminoaspartate + Hydrogen peroxide (R00481, EC 1.4.3.16). Catalysed by L-aspartate oxidase: M744_07030.
2) Iminoaspartate => Quinolinate. Quinolinate + 2 H2O + Orthophosphate <=> Iminoaspartate + Glycerone phosphate (R04292, EC 2.5.1.72). Catalysed by quinolinate synthase: M744_09330.
3) Quinolinate => Nicotinate D-ribonucleotide. Nicotinate D-ribonucleotide + Diphosphate + CO2 <=> Quinolinate + 5-Phospho-alpha-D-ribose 1-diphosphate (R03348, EC 2.4.2.19). Catalysed by nicotinate-nucleotide pyrophosphorylase (carboxylating): M744_11945.
4) Nicotinate D-ribonucleotide <=> Deamino-NAD+. ATP + Nicotinate D-ribonucleotide <=> Diphosphate + Deamino-NAD+ (R03005, EC 2.7.7.1, 2.7.7.18). Catalysed by nicotinate-nucleotide adenylyltransferase: M744_02545; bifunctional NMN adenylyltransferase/nudix hydrolase: M744_02030.
5) Deamino-NAD+ => NAD+. ATP + Deamino-NAD+ + L-Glutamine + H2O <=> AMP + Diphosphate + NAD+ + L-Glutamate (R00257, EC 6.3.5.1). Catalysed by NAD+ synthase (glutamine-hydrolysing): M744_02550.

[Further reactions]
* Nicotinate D-ribonucleotide => Nicotinate D-ribonucleoside. Nicotinate D-ribonucleotide + H2O <=> Nicotinate D-ribonucleoside + Orthophosphate (R03346, EC 3.1.3.5). Catalysed by 5'/3'-nucleotidase: M744_06075.
* Nicotinamide D-ribonucleotide <=> NAD+. ATP + Nicotinamide D-ribonucleotide <=> Diphosphate + NAD+ (R00137, EC 2.7.7.1, 2.7.7.18). Catalysed by nicotinate-nucleotide adenylyltransferase: M744_02545; bifunctional NMN adenylyltransferase/nudix hydrolase: M744_02030.
* NAD+ => NADP+. ATP + NAD+ <=> ADP + NADP+ (R00104, EC 2.7.1.23). Catalysed by NAD+ kinase: ppnK (M744_04780), ppnK (M744_07115).
* NAD+ <=> NADP+. NADPH + NAD+ + H+ <=> NADP+ + NADH + H+ (R13176, EC 7.1.1.1). Catalysed by proton-translocating NAD(P)+ transhydrogenase subunit alpha: M744_09120, M744_09125; proton-translocating NAD(P)+ transhydrogenase subunit beta: M744_09115.
* Nicotinamide D-ribonucleotide <=> Nicotinamide. Nicotinamide D-ribonucleotide + Diphosphate <=> Nicotinamide + 5-Phospho-alpha-D-ribose 1-diphosphate (R01271, EC 2.4.2.12). Catalysed by nicotinamide phosphoribosyltransferase: M744_02025.
* Nicotinamide D-ribonucleotide => Nicotinamide-beta-riboside. Nicotinamide D-ribonucleotide + H2O <=> Nicotinamide-beta-riboside + Orthophosphate (R02323, EC 3.1.3.5). Catalysed by 5'/3'-nucleotidase: M744_06075.

[Modules complete in this genome]
* NAD biosynthesis, aspartate => quinolinate => NAD (M00115)
